Genome-scale model of Yarrowia lipolytica W29 (yhong075-sketch/iyali26_gem): Starch and sucrose metabolism
Organism: Yarrowia lipolytica
15 reactions and 25 genes.

1. 1,3-beta-glucan synthase (R4), EC 2.4.1.34
   UDP-D-glucose [cytoplasm] + 47 H2O [cytoplasm] → (1-3)-beta-D-glucan [endosome] + 92 H+_p+1 [cytoplasm] + UDP [cytoplasm]
   Genes: YALI1_C01944g or YALI1_E25018g
   MetaNetX MNXR142608

2. trehalose-phosphatase (R767), EC 3.1.3.12
   H2O + alpha,alpha-trehalose 6-phosphate + 2 H+_p+1 → phosphate + trehalose  (cytoplasm)
   Genes: YALI1_D17620g
   Rhea 23420, 23421; KEGG R02778, R06228; MetaNetX MNXR146581

3. alpha,alpha-trehalase (R142), EC 3.2.1.28
   H2O + trehalose → 2 D-glucose  (cytoplasm)
   Genes: YALI1_D19108g
   MetaNetX MNXR142620

4. glucose 1-dehydrogenase (R2059), EC 1.1.1.47
   D-glucose ⇌ D-Glucono-1,5-lactone  (cytoplasm)
   Genes: COBRAProtein997
   MetaNetX MNXR175473

5. (1-6)-beta-glucan synthase (R5)
   UDP-D-glucose [cytoplasm] → H+_p+1 [cytoplasm] + UDP [cytoplasm] + (1-6)-beta-D-glucan [endosome]
   Genes: YALI1_C19943g
   MetaNetX MNXR142611

6. alpha,alpha-trehalose-phosphate synthase (UDP-forming) (R143), EC 2.4.1.15
   UDP-D-glucose + D-glucose 6-phosphate → UDP + alpha,alpha-trehalose 6-phosphate  (cytoplasm)
   Genes: YALI1_D17620g and COBRAProtein163 and YALI1_E36568g
   Rhea 18889, 18890; KEGG R00836; MetaNetX MNXR172016

7. exo-1,3-beta-glucan glucohydrase (R294), EC 3.2.1.58, 3.2.1.39
   (1-3)-beta-D-glucan + 94 H+_p+1 → 46 H2O + D-glucose  (extracellular)
   Genes: COBRAProtein302 or YALI1_B05024g or COBRAProtein297 or YALI1_C16932g or YALI1_B23300g or YALI1_E40502g
   MetaNetX MNXR136108

8. glycogen (starch) synthase (R366), EC 2.4.1.11
   UDP-D-glucose + H2O → H+_p+1 + UDP + glycogen  (cytoplasm)
   Genes: (YALI1_C29104g and YALI1_F24667g) or (YALI1_F12176g and YALI1_F24667g)
   MetaNetX MNXR144569

9. glucan 1,4-alpha-glucosidase (R323), EC 3.2.1.3
   H2O + glycogen → D-glucose  (cytoplasm)
   Genes: YALI1_A20063g
   MetaNetX MNXR136366

10. glycogen phosphorylase (R367), EC 2.4.1.1
   phosphate + glycogen → D-glucose 1-phosphate  (cytoplasm)
   Genes: YALI1_F06351g
   MetaNetX MNXR115951

11. cellobiose glucohydrolase (R1930), EC 3.2.1.21
   H2O + cellobiose → 2 D-glucose  (cytoplasm)
   Genes: YALI1_F02592g or YALI1_D22997g or YALI1_B18845g
   MetaNetX MNXR146826

12. UDP-D-glucuronate carboxy-lyase (R2137), EC 4.1.1.35
   UDP-D-glucuronate → CO2 + UDP-D-xylose  (cytoplasm)
   Genes: YALI1_D06883g
   Rhea 23916, 23917; KEGG R01384; MetaNetX MNXR189894

13. UDP-glucose:glycogen 4-alpha-D-glucosyltransferase (R2186), EC 2.4.1.11
   UDP-D-glucose + H2O → H+_p+1 + UDP + Amylose  (cytoplasm)
   Genes: YALI1_F24667g
   MetaNetX MNXR144569

14. 1,4-alpha-D-Glucan:1,4-alpha-D-glucan 6-alpha-D-(1,4-alpha-D-glucano)-transferase (R2185), EC 2.4.1.18
   Amylose → H2O + Starch  (cytoplasm)
   Genes: COBRAProtein1033
   MetaNetX MNXR135131

15. 1,4-alpha-D-Glucan glucohydrolase (R2184), EC 3.2.1.3
   H2O + Starch → D-glucose  (cytoplasm)
   Genes: YALI1_E06056g
   MetaNetX MNXR173243